Model Exported from COBRA Toolbox (emilpaulitz/PCM): MetaCyc:ornithine-citrulline shuttle
Organism: an organism or community that the file does not name
4 reactions and 4 genes.

1. CBP synthase, EC 6.3.5.5
   H2O, water + 2 Adenosine 5-triphosphate + Glutamine + Bicarbonate + 3.20553 prot_G00402 + 1.25706 prot_G00697 -> 2 Adenosine 5-diphosphate + Orthophosphate + Glutamate + 2 H+, proton + Carbamoyl phosphate  (chloroplast)
   Genes: ATShahdara_1G36660 and ATShahdara_3G36900

2. Gln synthetase, EC 6.3.1.2
   Adenosine 5-triphosphate + Glutamate + Ammonia + 1.55063 prot_G01555 -> Adenosine 5-diphosphate + Orthophosphate + Glutamine + H+, proton  (chloroplast)
   Genes: ATShahdara_5G35900

3. Carbamoyl-phosphate:L-ornithine carbamoyltransferase, EC 2.1.3.3
   L-Ornithine + Carbamoyl phosphate + 0.0126741 prot_G00322 -> Orthophosphate + L-Citrulline  (chloroplast)
   Genes: ATShahdara_1G67520

4. Carbamoyl-phosphate:L-ornithine carbamoyltransferase (reversible), EC 2.1.3.3
   Orthophosphate + L-Citrulline + 0.105617 prot_G00322 -> L-Ornithine + Carbamoyl phosphate  (chloroplast)
   Genes: ATShahdara_1G67520